Pathway: Metabolic pathways - Klebsiella pneumoniae subsp. pneumoniae KPNIH24 (part 2 of 11)
KEGG pathway kph01100
Organism: Klebsiella pneumoniae subsp. pneumoniae KPNIH24 (Prokaryotes > Bacteria > Enterobacteria > Klebsiella)
Projected from a reference pathway through KEGG orthologs, so not all of it need apply to this organism.

De novo purine biosynthesis, PRPP + glutamine => IMP (module M00048, complete in this genome)
Step 7: 5-Carboxyamino-1-(5-phospho-D-ribosyl)imidazole <=> 1-(5-Phospho-D-ribosyl)-5-amino-4-imidazolecarboxylate (R07405, EC 5.4.99.18). Catalysed by 5-(carboxyamino)imidazole ribonucleotide mutase: purE (KPNIH24_22690).
Step 8: 1-(5-Phospho-D-ribosyl)-5-amino-4-imidazolecarboxylate <=> 1-(5'-Phosphoribosyl)-5-amino-4-(N-succinocarboxamide)-imidazole. ATP + 1-(5-Phospho-D-ribosyl)-5-amino-4-imidazolecarboxylate + L-Aspartate <=> ADP + Orthophosphate + 1-(5'-Phosphoribosyl)-5-amino-4-(N-succinocarboxamide)-imidazole (R04591, EC 6.3.2.6). Catalysed by phosphoribosylaminoimidazole-succinocarboxamide synthase: KPNIH24_09265.
Step 9: 1-(5'-Phosphoribosyl)-5-amino-4-(N-succinocarboxamide)-imidazole <=> 1-(5'-Phosphoribosyl)-5-amino-4-imidazolecarboxamide. 1-(5'-Phosphoribosyl)-5-amino-4-(N-succinocarboxamide)-imidazole <=> Fumarate + 1-(5'-Phosphoribosyl)-5-amino-4-imidazolecarboxamide (R04559, EC 4.3.2.2). Catalysed by adenylosuccinate lyase: KPNIH24_18485.
Step 10: 1-(5'-Phosphoribosyl)-5-amino-4-imidazolecarboxamide <=> 1-(5'-Phosphoribosyl)-5-formamido-4-imidazolecarboxamide. 10-Formyltetrahydrofolate + 1-(5'-Phosphoribosyl)-5-amino-4-imidazolecarboxamide <=> Tetrahydrofolate + 1-(5'-Phosphoribosyl)-5-formamido-4-imidazolecarboxamide (R04560, EC 2.1.2.3). Catalysed by phosphoribosylaminoimidazolecarboxamide formyltransferase / IMP cyclohydrolase: purH (KPNIH24_01225).
Step 11: 1-(5'-Phosphoribosyl)-5-formamido-4-imidazolecarboxamide <=> IMP. IMP + H2O <=> 1-(5'-Phosphoribosyl)-5-formamido-4-imidazolecarboxamide (R01127, EC 3.5.4.10). Catalysed by phosphoribosylaminoimidazolecarboxamide formyltransferase / IMP cyclohydrolase: purH.

Pentose phosphate pathway (Pentose phosphate cycle) (module M00004, complete in this genome)
Step 1: beta-D-Glucose 6-phosphate <=> D-Glucono-1,5-lactone 6-phosphate. beta-D-Glucose 6-phosphate + NADP+ <=> D-Glucono-1,5-lactone 6-phosphate + NADPH + H+ (R02736, EC 1.1.1.363, 1.1.1.49). Catalysed by glucose-6-phosphate 1-dehydrogenase: KPNIH24_11645. Alternatively: beta-D-Glucose 6-phosphate + NAD+ <=> D-Glucono-1,5-lactone 6-phosphate + NADH + H+ (R10907, EC 1.1.1.363). Catalysed by glucose-6-phosphate 1-dehydrogenase: KPNIH24_11645.
Step 2: D-Glucono-1,5-lactone 6-phosphate <=> 6-Phospho-D-gluconate. D-Glucono-1,5-lactone 6-phosphate + H2O <=> 6-Phospho-D-gluconate (R02035, EC 3.1.1.31). Catalysed by 6-phosphogluconolactonase: KPNIH24_02515, KPNIH24_20740.
Step 3: 6-Phospho-D-gluconate <=> D-Ribulose 5-phosphate. 6-Phospho-D-gluconate + NADP+ <=> D-Ribulose 5-phosphate + CO2 + NADPH + H+ (R01528, EC 1.1.1.44). Catalysed by 6-phosphogluconate dehydrogenase: KPNIH24_10835. Alternatively: 6-Phospho-D-gluconate + NAD+ <=> D-Ribulose 5-phosphate + CO2 + NADH + H+ (R10221, EC 1.1.1.343). Catalysed by 6-phosphogluconate dehydrogenase: KPNIH24_10835.
Step 4: D-Ribulose 5-phosphate <=> D-Xylulose 5-phosphate (R01529, EC 5.1.3.1). Catalysed by ribulose-phosphate 3-epimerase: KPNIH24_24470.
Step 5: From the product of step 3: D-Ribulose 5-phosphate <=> D-Ribose 5-phosphate. D-Ribose 5-phosphate <=> D-Ribulose 5-phosphate (R01056, EC 5.3.1.6). Catalysed by ribose 5-phosphate isomerase A: KPNIH24_06805.
Step 6: D-Ribose 5-phosphate + D-Xylulose 5-phosphate <=> Sedoheptulose 7-phosphate + D-Glyceraldehyde 3-phosphate. Sedoheptulose 7-phosphate + D-Glyceraldehyde 3-phosphate <=> D-Ribose 5-phosphate + D-Xylulose 5-phosphate (R01641, EC 2.2.1.1). Catalysed by transketolase: KPNIH24_06765, KPNIH24_09320, KPNIH24_20485, KPNIH24_20490, KPNIH24_21630, KPNIH24_21635.
Step 7: Sedoheptulose 7-phosphate + D-Glyceraldehyde 3-phosphate <=> D-Erythrose 4-phosphate + D-Fructose 6-phosphate (R08575, EC 2.2.1.2). Catalysed by transaldolase: KPNIH24_03670, KPNIH24_09325.
Step 8: D-Erythrose 4-phosphate + D-Xylulose 5-phosphate <=> D-Fructose 6-phosphate + D-Glyceraldehyde 3-phosphate. D-Fructose 6-phosphate + D-Glyceraldehyde 3-phosphate <=> D-Erythrose 4-phosphate + D-Xylulose 5-phosphate (R01067, EC 2.2.1.1). Catalysed by transketolase: KPNIH24_06765, KPNIH24_09320, KPNIH24_20485, KPNIH24_20490, KPNIH24_21630, KPNIH24_21635.
Step 9: D-Fructose 6-phosphate <=> alpha-D-Glucose 6-phosphate. alpha-D-Glucose 6-phosphate <=> D-Fructose 6-phosphate (R13199, EC 5.3.1.9). Catalysed by glucose-6-phosphate isomerase: pgi (KPNIH24_01350).
Step 10: alpha-D-Glucose 6-phosphate <=> beta-D-Glucose 6-phosphate (R02739, EC 5.1.3.15, 5.3.1.9). Catalysed by glucose-6-phosphate 1-epimerase: KPNIH24_18200; glucose-6-phosphate isomerase: pgi.

Valine/isoleucine biosynthesis, pyruvate => valine / 2-oxobutanoate => isoleucine (module M00019, complete in this genome)
Step 1: Pyruvate <=> (S)-2-Acetolactate. (S)-2-Acetolactate + CO2 <=> 2 Pyruvate (R00226, EC 2.2.1.6). Catalysed by acetolactate synthase I/II/III large subunit: KPNIH24_00615, KPNIH24_04050, KPNIH24_06750, KPNIH24_07990, KPNIH24_13240, KPNIH24_26090; acetolactate synthase I/III small subunit: ilvH (KPNIH24_04055), KPNIH24_26085; acetolactate synthase II small subunit: ilvM (KPNIH24_00620).
Step 2: (S)-2-Acetolactate <=> 3-Hydroxy-3-methyl-2-oxobutanoic acid (R05071, EC 1.1.1.86). Catalysed by ketol-acid reductoisomerase: KPNIH24_00645.
Step 3: 3-Hydroxy-3-methyl-2-oxobutanoic acid => (R)-2,3-Dihydroxy-3-methylbutanoate. (R)-2,3-Dihydroxy-3-methylbutanoate + NADP+ <=> 3-Hydroxy-3-methyl-2-oxobutanoic acid + NADPH + H+ (R04440, EC 1.1.1.86). Catalysed by ketol-acid reductoisomerase: KPNIH24_00645.
  Alternative to steps 2-3: (S)-2-Acetolactate => (R)-2,3-Dihydroxy-3-methylbutanoate. (R)-2,3-Dihydroxy-3-methylbutanoate + NADP+ <=> (S)-2-Acetolactate + NADPH + H+ (R04439, EC 1.1.1.86). Catalysed by ketol-acid reductoisomerase: KPNIH24_00645.
Step 4: (R)-2,3-Dihydroxy-3-methylbutanoate <=> 3-Methyl-2-oxobutanoic acid. (R)-2,3-Dihydroxy-3-methylbutanoate <=> 3-Methyl-2-oxobutanoic acid + H2O (R04441, EC 4.2.1.9). Catalysed by dihydroxy-acid dehydratase: KPNIH24_00630.
Step 5: 3-Methyl-2-oxobutanoic acid <=> L-Valine. L-Valine + 2-Oxoglutarate <=> 3-Methyl-2-oxobutanoic acid + L-Glutamate (R01214, EC 2.6.1.42). Catalysed by branched-chain amino acid aminotransferase: KPNIH24_00625.
Step 6: New starting compound: 2-Oxobutanoate <=> (S)-2-Aceto-2-hydroxybutanoate. Pyruvate + 2-Oxobutanoate <=> (S)-2-Aceto-2-hydroxybutanoate + CO2 (R08648, EC 2.2.1.6). Catalysed by acetolactate synthase I/II/III large subunit: KPNIH24_00615, KPNIH24_04050, KPNIH24_06750, KPNIH24_07990, KPNIH24_13240, KPNIH24_26090; acetolactate synthase I/III small subunit: ilvH, KPNIH24_26085; acetolactate synthase II small subunit: ilvM.
Step 7: (S)-2-Aceto-2-hydroxybutanoate <=> (R)-3-Hydroxy-3-methyl-2-oxopentanoate (R05069, EC 1.1.1.86). Catalysed by ketol-acid reductoisomerase: KPNIH24_00645.
Step 8: (R)-3-Hydroxy-3-methyl-2-oxopentanoate => (R)-2,3-Dihydroxy-3-methylpentanoate. (R)-2,3-Dihydroxy-3-methylpentanoate + NADP+ <=> (R)-3-Hydroxy-3-methyl-2-oxopentanoate + NADPH + H+ (R05068, EC 1.1.1.86). Catalysed by ketol-acid reductoisomerase: KPNIH24_00645.
Step 9: (R)-2,3-Dihydroxy-3-methylpentanoate <=> (S)-3-Methyl-2-oxopentanoic acid. (R)-2,3-Dihydroxy-3-methylpentanoate <=> (S)-3-Methyl-2-oxopentanoic acid + H2O (R05070, EC 4.2.1.9). Catalysed by dihydroxy-acid dehydratase: KPNIH24_00630.
Step 10: (S)-3-Methyl-2-oxopentanoic acid <=> L-Isoleucine. L-Isoleucine + 2-Oxoglutarate <=> (S)-3-Methyl-2-oxopentanoic acid + L-Glutamate (R02199, EC 2.6.1.42). Catalysed by branched-chain amino acid aminotransferase: KPNIH24_00625.

Methionine salvage pathway (module M00034, complete in this genome)
Step 1: L-Methionine <=> S-Adenosyl-L-methionine. Orthophosphate + Diphosphate + S-Adenosyl-L-methionine <=> ATP + L-Methionine + H2O (R00177, EC 2.5.1.6). Catalysed by S-adenosylmethionine synthetase: KPNIH24_06660.
Step 2: S-Adenosyl-L-methionine <=> S-Adenosylmethioninamine. S-Adenosyl-L-methionine + H+ <=> S-Adenosylmethioninamine + CO2 (R00178, EC 4.1.1.50). Catalysed by S-adenosylmethionine decarboxylase: KPNIH24_04270.
Step 3: S-Adenosylmethioninamine <=> 5'-Methylthioadenosine. S-Adenosylmethioninamine + Putrescine <=> 5'-Methylthioadenosine + Spermidine (R01920, EC 2.5.1.16). Catalysed by spermidine synthase: KPNIH24_04275.
Step 4: 5'-Methylthioadenosine <=> 5-Methylthio-D-ribose. 5'-Methylthioadenosine + H2O <=> Adenine + 5-Methylthio-D-ribose (R01401, EC 3.2.2.9). Catalysed by adenosylhomocysteine nucleosidase: KPNIH24_04545.
Step 5: 5-Methylthio-D-ribose <=> S-Methyl-5-thio-D-ribose 1-phosphate. ATP + 5-Methylthio-D-ribose <=> ADP + S-Methyl-5-thio-D-ribose 1-phosphate (R04143, EC 2.7.1.100). Catalysed by 5-methylthioribose kinase: KPNIH24_21495.
  Alternative to steps 4-5: 5'-Methylthioadenosine <=> S-Methyl-5-thio-D-ribose 1-phosphate. 5'-Methylthioadenosine + Orthophosphate <=> Adenine + S-Methyl-5-thio-D-ribose 1-phosphate (R01402, EC 2.4.2.28). Catalysed by purine-nucleoside/S-methyl-5'-thioadenosine phosphorylase / adenosine deaminase: KPNIH24_08740, KPNIH24_12965.
Step 6: S-Methyl-5-thio-D-ribose 1-phosphate <=> S-Methyl-5-thio-D-ribulose 1-phosphate (R04420, EC 5.3.1.23). Catalysed by methylthioribose-1-phosphate isomerase: KPNIH24_21490.
Step 7: S-Methyl-5-thio-D-ribulose 1-phosphate <=> 2,3-Diketo-5-methylthiopentyl-1-phosphate. S-Methyl-5-thio-D-ribulose 1-phosphate <=> 2,3-Diketo-5-methylthiopentyl-1-phosphate + H2O (R07392, EC 4.2.1.109). Catalysed by methylthioribulose-1-phosphate dehydratase: KPNIH24_21450.
Step 8: 2,3-Diketo-5-methylthiopentyl-1-phosphate <=> 2-Hydroxy-3-keto-5-methylthiopentenyl-1-phosphate. Reaction R07393. No gene is listed for this step.
Step 9: 2-Hydroxy-3-keto-5-methylthiopentenyl-1-phosphate <=> 1,2-Dihydroxy-5-(methylthio)pent-1-en-3-one. Reaction R07394. No gene is listed for this step.
  Alternative to steps 8-9: 2,3-Diketo-5-methylthiopentyl-1-phosphate <=> 1,2-Dihydroxy-5-(methylthio)pent-1-en-3-one. 2,3-Diketo-5-methylthiopentyl-1-phosphate + H2O <=> 1,2-Dihydroxy-5-(methylthio)pent-1-en-3-one + Orthophosphate (R07395, EC 3.1.3.77). Catalysed by enolase-phosphatase E1: KPNIH24_21400.
Step 10: 1,2-Dihydroxy-5-(methylthio)pent-1-en-3-one <=> 4-Methylthio-2-oxobutanoic acid. 1,2-Dihydroxy-5-(methylthio)pent-1-en-3-one + Oxygen <=> 4-Methylthio-2-oxobutanoic acid + Formate (R07364, EC 1.13.11.54). Catalysed by 1,2-dihydroxy-3-keto-5-methylthiopentene dioxygenase: KPNIH24_21405.
Step 11: 4-Methylthio-2-oxobutanoic acid => L-Methionine. 4-Methylthio-2-oxobutanoic acid + L-Glutamate <=> L-Methionine + 2-Oxoglutarate (R07396, EC 2.6.1.57). Catalysed by aromatic-amino-acid transaminase: KPNIH24_01495, KPNIH24_16520. Alternatively: L-Glutamine + 4-Methylthio-2-oxobutanoic acid <=> 2-Oxoglutaramate + L-Methionine (R12507, EC 2.6.1.117). Catalysed by L-glutamine---4-(methylsulfanyl)-2-oxobutanoate aminotransferase: KPNIH24_16540.

Heme biosynthesis, plants and bacteria, glutamate => heme (module M00121, complete in this genome)
Step 1: L-Glutamate <=> L-Glutamyl-tRNA(Glu). tRNA(Glu) + L-Glutamate + ATP <=> L-Glutamyl-tRNA(Glu) + Diphosphate + AMP (R05578, EC 6.1.1.17). Catalysed by glutamyl-tRNA synthetase: gltX (KPNIH24_09570).
Step 2: L-Glutamyl-tRNA(Glu) <=> (S)-4-Amino-5-oxopentanoate. L-Glutamyl-tRNA(Glu) + NADPH + H+ <=> (S)-4-Amino-5-oxopentanoate + tRNA(Glu) + NADP+ (R04109, EC 1.2.1.70). Catalysed by glutamyl-tRNA reductase: hemA (KPNIH24_12345).
Step 3: (S)-4-Amino-5-oxopentanoate <=> 5-Aminolevulinate. 5-Aminolevulinate <=> (S)-4-Amino-5-oxopentanoate (R02272, EC 5.4.3.8). Catalysed by glutamate-1-semialdehyde 2,1-aminomutase: KPNIH24_04520.
Step 4: 5-Aminolevulinate <=> Porphobilinogen. 2 5-Aminolevulinate <=> Porphobilinogen + 2 H2O (R00036, EC 4.2.1.24). Catalysed by porphobilinogen synthase: KPNIH24_23525.
Step 5: Porphobilinogen <=> Hydroxymethylbilane. 4 Porphobilinogen + H2O <=> Hydroxymethylbilane + 4 Ammonia (R00084, EC 2.5.1.61). Catalysed by hydroxymethylbilane synthase: hemC (KPNIH24_00810).
Step 6: Hydroxymethylbilane <=> Uroporphyrinogen III. Hydroxymethylbilane <=> Uroporphyrinogen III + H2O (R03165, EC 4.2.1.75). Catalysed by uroporphyrinogen-III synthase: hemD (KPNIH24_00805).
Step 7: Uroporphyrinogen III <=> Coproporphyrinogen III. Uroporphyrinogen III <=> Coproporphyrinogen III + 4 CO2 (R03197, EC 4.1.1.37). Catalysed by uroporphyrinogen decarboxylase: hemE (KPNIH24_01180).
Step 8: Coproporphyrinogen III <=> Protoporphyrinogen IX. Coproporphyrinogen III + Oxygen <=> Protoporphyrinogen IX + 2 CO2 + 2 H2O (R03220, EC 1.3.3.3). Catalysed by coproporphyrinogen III oxidase: KPNIH24_09420. Alternatively: Coproporphyrinogen III + 2 S-Adenosyl-L-methionine <=> Protoporphyrinogen IX + 2 CO2 + 2 L-Methionine + 2 5'-Deoxyadenosine (R06895, EC 1.3.98.3). Catalysed by oxygen-independent coproporphyrinogen III oxidase: KPNIH24_00140.
Step 9: Protoporphyrinogen IX <=> Protoporphyrin. Protoporphyrinogen IX + 3 Quinone <=> Protoporphyrin + 3 Hydroquinone (R09489, EC 1.3.5.3). Catalysed by menaquinone-dependent protoporphyrinogen oxidase: hemG (KPNIH24_01010).
Step 10: Protoporphyrin <=> Heme. Protoporphyrin + Fe2+ <=> Heme + 2 H+ (R00310, EC 4.98.1.1). Catalysed by protoporphyrin/coproporphyrin ferrochelatase: KPNIH24_22800.

Histidine biosynthesis, PRPP => histidine (module M00026, complete in this genome)
Step 1: 5-Phospho-alpha-D-ribose 1-diphosphate <=> 1-(5-Phospho-D-ribosyl)-ATP. 1-(5-Phospho-D-ribosyl)-ATP + Diphosphate <=> ATP + 5-Phospho-alpha-D-ribose 1-diphosphate (R01071, EC 2.4.2.17). Catalysed by ATP phosphoribosyltransferase: hisG (KPNIH24_10935).
Step 2: 1-(5-Phospho-D-ribosyl)-ATP <=> Phosphoribosyl-AMP. 1-(5-Phospho-D-ribosyl)-ATP + H2O <=> Phosphoribosyl-AMP + Diphosphate (R04035, EC 3.6.1.31). Catalysed by phosphoribosyl-AMP cyclohydrolase / phosphoribosyl-ATP pyrophosphohydrolase: KPNIH24_10900.
Step 3: Phosphoribosyl-AMP <=> 5-(5-Phospho-D-ribosylaminoformimino)-1-(5-phosphoribosyl)-imidazole-4-carboxamide. Phosphoribosyl-AMP + H2O <=> 5-(5-Phospho-D-ribosylaminoformimino)-1-(5-phosphoribosyl)-imidazole-4-carboxamide (R04037, EC 3.5.4.19). Catalysed by phosphoribosyl-AMP cyclohydrolase / phosphoribosyl-ATP pyrophosphohydrolase: KPNIH24_10900.
Step 4: 5-(5-Phospho-D-ribosylaminoformimino)-1-(5-phosphoribosyl)-imidazole-4-carboxamide <=> N-(5'-Phospho-D-1'-ribulosylformimino)-5-amino-1-(5''-phospho-D-ribosyl)-4-imidazolecarboxamide (R04640, EC 5.3.1.16). Catalysed by phosphoribosylformimino-5-aminoimidazole carboxamide ribotide isomerase: KPNIH24_10910.
Step 5: N-(5'-Phospho-D-1'-ribulosylformimino)-5-amino-1-(5''-phospho-D-ribosyl)-4-imidazolecarboxamide <=> D-erythro-1-(Imidazol-4-yl)glycerol 3-phosphate. N-(5'-Phospho-D-1'-ribulosylformimino)-5-amino-1-(5''-phospho-D-ribosyl)-4-imidazolecarboxamide + L-Glutamine <=> D-erythro-1-(Imidazol-4-yl)glycerol 3-phosphate + 1-(5'-Phosphoribosyl)-5-amino-4-imidazolecarboxamide + L-Glutamate (R04558, EC 4.3.2.10). Catalysed by imidazole glycerol-phosphate synthase subunit HisF: KPNIH24_10905; imidazole glycerol-phosphate synthase subunit HisH: hisH (KPNIH24_10915).
Step 6: D-erythro-1-(Imidazol-4-yl)glycerol 3-phosphate <=> 3-(Imidazol-4-yl)-2-oxopropyl phosphate. D-erythro-1-(Imidazol-4-yl)glycerol 3-phosphate <=> 3-(Imidazol-4-yl)-2-oxopropyl phosphate + H2O (R03457, EC 4.2.1.19). Catalysed by imidazoleglycerol-phosphate dehydratase / histidinol-phosphatase: KPNIH24_10920.
Step 7: 3-(Imidazol-4-yl)-2-oxopropyl phosphate <=> L-Histidinol phosphate. L-Histidinol phosphate + 2-Oxoglutarate <=> 3-(Imidazol-4-yl)-2-oxopropyl phosphate + L-Glutamate (R03243, EC 2.6.1.9). Catalysed by histidinol-phosphate aminotransferase: KPNIH24_10925.
Step 8: L-Histidinol phosphate <=> L-Histidinol. L-Histidinol phosphate + H2O <=> L-Histidinol + Orthophosphate (R03013, EC 3.1.3.15). Catalysed by imidazoleglycerol-phosphate dehydratase / histidinol-phosphatase: KPNIH24_10920.
Step 9: L-Histidinol <=> L-Histidinal. L-Histidinol + NAD+ <=> L-Histidinal + NADH + H+ (R03012, EC 1.1.1.23). Catalysed by histidinol dehydrogenase: hisD (KPNIH24_10930).
Step 10: L-Histidinal <=> L-Histidine. L-Histidinal + H2O + NAD+ <=> L-Histidine + NADH + H+ (R01163, EC 1.1.1.23). Catalysed by histidinol dehydrogenase: hisD.

KDO2-lipid A biosynthesis, Raetz pathway, LpxL-LpxM type (module M00060, complete in this genome)
Step 1: UDP-N-acetyl-alpha-D-glucosamine <=> UDP-3-O-(3-hydroxytetradecanoyl)-N-acetylglucosamine. (3R)-3-Hydroxytetradecanoyl-[acyl-carrier protein] + UDP-N-acetyl-alpha-D-glucosamine <=> Acyl-carrier protein + UDP-3-O-(3-hydroxytetradecanoyl)-N-acetylglucosamine (R04567, EC 2.3.1.129). Catalysed by UDP-N-acetylglucosamine acyltransferase: KPNIH24_04645.
Step 2: UDP-3-O-(3-hydroxytetradecanoyl)-N-acetylglucosamine <=> UDP-3-O-(3-hydroxytetradecanoyl)-D-glucosamine. UDP-3-O-(3-hydroxytetradecanoyl)-N-acetylglucosamine + H2O <=> UDP-3-O-(3-hydroxytetradecanoyl)-D-glucosamine + Acetate (R04587, EC 3.5.1.108). Catalysed by UDP-3-O-[3-hydroxymyristoyl] N-acetylglucosamine deacetylase: lpxC (KPNIH24_04140).
Step 3: UDP-3-O-(3-hydroxytetradecanoyl)-D-glucosamine <=> UDP-2,3-bis(3-hydroxytetradecanoyl)glucosamine. UDP-3-O-(3-hydroxytetradecanoyl)-D-glucosamine + (3R)-3-Hydroxytetradecanoyl-[acyl-carrier protein] <=> UDP-2,3-bis(3-hydroxytetradecanoyl)glucosamine + Acyl-carrier protein (R04550, EC 2.3.1.191). Catalysed by UDP-3-O-[3-hydroxymyristoyl] glucosamine N-acyltransferase: lpxD (KPNIH24_04635).
Step 4: UDP-2,3-bis(3-hydroxytetradecanoyl)glucosamine <=> Lipid X. UDP-2,3-bis(3-hydroxytetradecanoyl)glucosamine + H2O <=> UMP + Lipid X (R04549, EC 3.6.1.54). Catalysed by UDP-2,3-diacylglucosamine hydrolase: KPNIH24_22680.
Step 5: UDP-2,3-bis(3-hydroxytetradecanoyl)glucosamine + Lipid X <=> Lipid A disaccharide. UDP-2,3-bis(3-hydroxytetradecanoyl)glucosamine + Lipid X <=> UDP + Lipid A disaccharide (R04606, EC 2.4.1.182). Catalysed by lipid-A-disaccharide synthase: lpxB (KPNIH24_04650).
Step 6: Lipid A disaccharide <=> 2,3,2'3'-Tetrakis(3-hydroxytetradecanoyl)-D-glucosaminyl-1,6-beta-D-glucosamine 1,4'-bisphosphate. ATP + Lipid A disaccharide <=> ADP + 2,3,2'3'-Tetrakis(3-hydroxytetradecanoyl)-D-glucosaminyl-1,6-beta-D-glucosamine 1,4'-bisphosphate (R04657, EC 2.7.1.130). Catalysed by tetraacyldisaccharide 4'-kinase: lpxK (KPNIH24_19655).
Step 7: 2,3,2'3'-Tetrakis(3-hydroxytetradecanoyl)-D-glucosaminyl-1,6-beta-D-glucosamine 1,4'-bisphosphate <=> 3-Deoxy-D-manno-octulosonyl-lipid IV(A). 2,3,2'3'-Tetrakis(3-hydroxytetradecanoyl)-D-glucosaminyl-1,6-beta-D-glucosamine 1,4'-bisphosphate + CMP-3-deoxy-D-manno-octulosonate <=> 3-Deoxy-D-manno-octulosonyl-lipid IV(A) + CMP (R04658, EC 2.4.99.12). Catalysed by 3-deoxy-D-manno-octulosonic-acid transferase: KPNIH24_25585.
Step 8: 3-Deoxy-D-manno-octulosonyl-lipid IV(A) <=> KDO2-lipid IVA. 3-Deoxy-D-manno-octulosonyl-lipid IV(A) + CMP-3-deoxy-D-manno-octulosonate <=> KDO2-lipid IVA + CMP (R05074, EC 2.4.99.13). Catalysed by 3-deoxy-D-manno-octulosonic-acid transferase: KPNIH24_25585.
Step 9: KDO2-lipid IVA <=> Lauroyl-KDO2-lipid IV(A). Dodecanoyl-[acyl-carrier protein] + KDO2-lipid IVA <=> Lauroyl-KDO2-lipid IV(A) + Acyl-carrier protein (R05146, EC 2.3.1.241). Catalysed by Kdo2-lipid IVA lauroyltransferase/acyltransferase: KPNIH24_18800, KPNIH24_22245.
Step 10: Lauroyl-KDO2-lipid IV(A) <=> KDO2-lipid A. Tetradecanoyl-[acp] + Lauroyl-KDO2-lipid IV(A) <=> KDO2-lipid A + Acyl-carrier protein (R05075, EC 2.3.1.243). Catalysed by lauroyl-Kdo2-lipid IVA myristoyltransferase: KPNIH24_11630.

Glycolysis (Embden-Meyerhof pathway), glucose => pyruvate (module M00001, complete in this genome)
Step 1: alpha-D-Glucose <=> alpha-D-Glucose 6-phosphate. ATP + alpha-D-Glucose <=> ADP + alpha-D-Glucose 6-phosphate (R01786, EC 2.7.1.2). Catalysed by glucokinase: glk (KPNIH24_09635).
Step 2: alpha-D-Glucose 6-phosphate <=> D-Fructose 6-phosphate. Reaction R13199 (pgi), as in step 9 of module M00004.
Step 3: D-Fructose 6-phosphate <=> D-Fructose 1,6-bisphosphate. ATP + D-Fructose 6-phosphate <=> ADP + D-Fructose 1,6-bisphosphate (R00756, EC 2.7.1.11). Catalysed by 6-phosphofructokinase 1: KPNIH24_00235, KPNIH24_00390; 6-phosphofructokinase 2: KPNIH24_12605.
Step 4: D-Fructose 1,6-bisphosphate <=> Glycerone phosphate + D-Glyceraldehyde 3-phosphate (R01068, EC 4.1.2.13). Catalysed by fructose-bisphosphate aldolase, class II: KPNIH24_00250, KPNIH24_06780, KPNIH24_23355; fructose-bisphosphate aldolase, class I: KPNIH24_10575.
Step 5: Glycerone phosphate <=> D-Glyceraldehyde 3-phosphate. D-Glyceraldehyde 3-phosphate <=> Glycerone phosphate (R01015, EC 5.3.1.1). Catalysed by triosephosphate isomerase (TIM): KPNIH24_25740.
Step 6: D-Glyceraldehyde 3-phosphate <=> 3-Phospho-D-glyceroyl phosphate. D-Glyceraldehyde 3-phosphate + Orthophosphate + NAD+ <=> 3-Phospho-D-glyceroyl phosphate + NADH + H+ (R01061, EC 1.2.1.12). Catalysed by glyceraldehyde 3-phosphate dehydrogenase (phosphorylating): KPNIH24_15050, KPNIH24_16195, KPNIH24_18195.
Step 7: 3-Phospho-D-glyceroyl phosphate <=> 3-Phospho-D-glycerate. ATP + 3-Phospho-D-glycerate <=> ADP + 3-Phospho-D-glyceroyl phosphate (R01512, EC 2.7.2.3). Catalysed by phosphoglycerate kinase: KPNIH24_06775.
Step 8: 3-Phospho-D-glycerate <=> 2-Phospho-D-glycerate. 2-Phospho-D-glycerate <=> 3-Phospho-D-glycerate (R01518, EC 5.4.2.11, 5.4.2.12). Catalysed by 2,3-bisphosphoglycerate-dependent phosphoglycerate mutase: gpmA (KPNIH24_20805); 2,3-bisphosphoglycerate-independent phosphoglycerate mutase: KPNIH24_25500; 2,3-bisphosphoglycerate-dependent phosphoglycerate mutase: KPNIH24_03600.
Step 9: 2-Phospho-D-glycerate <=> Phosphoenolpyruvate. 2-Phospho-D-glycerate <=> Phosphoenolpyruvate + H2O (R00658, EC 4.2.1.11). Catalysed by enolase 1/2/3: eno (KPNIH24_07800).
Step 10: Phosphoenolpyruvate <=> Pyruvate. ATP + Pyruvate <=> ADP + Phosphoenolpyruvate (R00200, EC 2.7.1.40). Catalysed by pyruvate kinase: KPNIH24_11635, KPNIH24_12875.

Lysine biosynthesis, succinyl-DAP pathway, aspartate => lysine (module M00016, complete in this genome)
Step 1: L-Aspartate <=> 4-Phospho-L-aspartate. ATP + L-Aspartate <=> ADP + 4-Phospho-L-aspartate (R00480, EC 2.7.2.4). Catalysed by aspartate kinase: KPNIH24_01345; bifunctional aspartokinase / homoserine dehydrogenase 1: thrA (KPNIH24_03640); bifunctional aspartokinase / homoserine dehydrogenase 2: metL (KPNIH24_00445).
Step 2: 4-Phospho-L-aspartate <=> L-Aspartate 4-semialdehyde. L-Aspartate 4-semialdehyde + Orthophosphate + NADP+ <=> 4-Phospho-L-aspartate + NADPH + H+ (R02291, EC 1.2.1.11). Catalysed by aspartate-semialdehyde dehydrogenase: KPNIH24_14710, KPNIH24_24690.
Step 3: L-Aspartate 4-semialdehyde <=> (2S,4S)-4-Hydroxy-2,3,4,5-tetrahydrodipicolinate. L-Aspartate 4-semialdehyde + Pyruvate <=> (2S,4S)-4-Hydroxy-2,3,4,5-tetrahydrodipicolinate + H2O (R10147, EC 4.3.3.7). Catalysed by 4-hydroxy-tetrahydrodipicolinate synthase: KPNIH24_09255, KPNIH24_11450, KPNIH24_15500.
Step 4: (2S,4S)-4-Hydroxy-2,3,4,5-tetrahydrodipicolinate <=> 2,3,4,5-Tetrahydrodipicolinate. 2,3,4,5-Tetrahydrodipicolinate + NAD+ + H2O <=> (2S,4S)-4-Hydroxy-2,3,4,5-tetrahydrodipicolinate + NADH + H+ (R04198, EC 1.17.1.8). Catalysed by 4-hydroxy-tetrahydrodipicolinate reductase: KPNIH24_03825. Alternatively: 2,3,4,5-Tetrahydrodipicolinate + NADP+ + H2O <=> (2S,4S)-4-Hydroxy-2,3,4,5-tetrahydrodipicolinate + NADPH + H+ (R04199, EC 1.17.1.8). Catalysed by 4-hydroxy-tetrahydrodipicolinate reductase: KPNIH24_03825.
Step 5: 2,3,4,5-Tetrahydrodipicolinate <=> N-Succinyl-2-L-amino-6-oxoheptanedioate. Succinyl-CoA + 2,3,4,5-Tetrahydrodipicolinate + H2O <=> CoA + N-Succinyl-2-L-amino-6-oxoheptanedioate (R04365, EC 2.3.1.117). Catalysed by 2,3,4,5-tetrahydropyridine-2,6-dicarboxylate N-succinyltransferase: dapD (KPNIH24_04570).
Step 6: N-Succinyl-2-L-amino-6-oxoheptanedioate <=> N-Succinyl-LL-2,6-diaminoheptanedioate. N-Succinyl-LL-2,6-diaminoheptanedioate + 2-Oxoglutarate <=> N-Succinyl-2-L-amino-6-oxoheptanedioate + L-Glutamate (R04475, EC 2.6.1.17). Catalysed by acetylornithine/N-succinyldiaminopimelate aminotransferase: argD (KPNIH24_24410).
Step 7: N-Succinyl-LL-2,6-diaminoheptanedioate <=> LL-2,6-Diaminoheptanedioate. N-Succinyl-LL-2,6-diaminoheptanedioate + H2O <=> Succinate + LL-2,6-Diaminoheptanedioate (R02734, EC 3.5.1.18). Catalysed by succinyl-diaminopimelate desuccinylase: KPNIH24_09290, KPNIH24_14920.
Step 8: LL-2,6-Diaminoheptanedioate <=> meso-2,6-Diaminoheptanedioate (R02735, EC 5.1.1.7). Catalysed by diaminopimelate epimerase: dapF (KPNIH24_00830).
Step 9: meso-2,6-Diaminoheptanedioate <=> L-Lysine. meso-2,6-Diaminoheptanedioate <=> L-Lysine + CO2 (R00451, EC 4.1.1.20). Catalysed by diaminopimelate decarboxylase: KPNIH24_07210.

Methionine biosynthesis, aspartate => homoserine => methionine (module M00017, complete in this genome)
Step 1: L-Aspartate <=> 4-Phospho-L-aspartate. Reaction R00480 (KPNIH24_01345, thrA, metL), as in step 1 of module M00016.
Step 2: 4-Phospho-L-aspartate <=> L-Aspartate 4-semialdehyde. Reaction R02291 (KPNIH24_14710, KPNIH24_24690), as in step 2 of module M00016.
Step 3: L-Aspartate 4-semialdehyde <=> L-Homoserine. L-Homoserine + NAD+ <=> L-Aspartate 4-semialdehyde + NADH + H+ (R01773, EC 1.1.1.3). Catalysed by bifunctional aspartokinase / homoserine dehydrogenase 1: thrA; bifunctional aspartokinase / homoserine dehydrogenase 2: metL. Alternatively: L-Homoserine + NADP+ <=> L-Aspartate 4-semialdehyde + NADPH + H+ (R01775, EC 1.1.1.3). Catalysed by bifunctional aspartokinase / homoserine dehydrogenase 1: thrA; bifunctional aspartokinase / homoserine dehydrogenase 2: metL.
Step 4: L-Homoserine <=> O-Succinyl-L-homoserine. Succinyl-CoA + L-Homoserine <=> CoA + O-Succinyl-L-homoserine (R01777, EC 2.3.1.46). Catalysed by homoserine O-succinyltransferase/O-acetyltransferase: KPNIH24_01255.
Step 5: O-Succinyl-L-homoserine <=> L-Cystathionine. O-Succinyl-L-homoserine + L-Cysteine <=> L-Cystathionine + Succinate (R03260, EC 2.5.1.48). Catalysed by cystathionine gamma-synthase: KPNIH24_00440.
Step 6: From the product of step 3: L-Homoserine <=> O-Phospho-L-homoserine. ATP + L-Homoserine <=> ADP + O-Phospho-L-homoserine (R01771, EC 2.7.1.39). Catalysed by homoserine kinase: KPNIH24_03645.
Step 7: O-Phospho-L-homoserine <=> L-Cystathionine. Reaction R13363. No gene is listed for this step.
Step 8: L-Cystathionine <=> L-Homocysteine. L-Cystathionine + H2O <=> L-Homocysteine + Ammonia + Pyruvate (R01286, EC 4.4.1.13). Catalysed by cysteine-S-conjugate beta-lyase: KPNIH24_06110; cysteine-S-conjugate beta-lyase: KPNIH24_16150.
Step 9: L-Homocysteine <=> L-Methionine. 5-Methyltetrahydrofolate + L-Homocysteine <=> Tetrahydrofolate + L-Methionine (R00946, EC 2.1.1.13). Catalysed by 5-methyltetrahydrofolate--homocysteine methyltransferase: metH (KPNIH24_01280). Alternatively: 5-Methyltetrahydropteroyltri-L-glutamate + L-Homocysteine <=> Tetrahydropteroyltri-L-glutamate + L-Methionine (R04405, EC 2.1.1.14). Catalysed by 5-methyltetrahydropteroyltriglutamate--homocysteine methyltransferase: KPNIH24_00915, KPNIH24_12765.

Cobalamin biosynthesis, cobyrinate a,c-diamide => cobalamin (module M00122, complete in this genome)
Step 1: Cob(II)yrinate a,c diamide <=> Adenosyl cobyrinate a,c diamide. 2 ATP + 2 Cob(II)yrinate a,c diamide + [Reduced NADPH---hemoprotein reductase] <=> 2 Triphosphate + 2 Adenosyl cobyrinate a,c diamide + [Oxidized NADPH---hemoprotein reductase] (R12184, EC 2.5.1.17). Catalysed by cob(I)alamin adenosyltransferase: KPNIH24_05775; cob(I)alamin adenosyltransferase: KPNIH24_17785.
Step 2: Adenosyl cobyrinate a,c diamide <=> Adenosyl cobyrinate hexaamide. Adenosyl cobyrinate a,c diamide + 4 L-Glutamine + 4 ATP + 4 H2O <=> Adenosyl cobyrinate hexaamide + 4 L-Glutamate + 4 Orthophosphate + 4 ADP (R05225, EC 6.3.5.10). Catalysed by adenosylcobyric acid synthase: KPNIH24_07555.
Step 3: Adenosyl cobyrinate hexaamide <=> Adenosyl cobinamide. ATP + Adenosyl cobyrinate hexaamide + (R)-1-Aminopropan-2-ol <=> ADP + Orthophosphate + Adenosyl cobinamide (R07302, EC 6.3.1.10). Catalysed by adenosylcobinamide-phosphate synthase: KPNIH24_07480.
Step 4: Adenosyl cobinamide <=> Adenosyl cobinamide phosphate. Adenosyl cobinamide + ATP <=> Adenosyl cobinamide phosphate + ADP (R05221, EC 2.7.1.156). Catalysed by adenosylcobinamide kinase / adenosylcobinamide-phosphate guanylyltransferase: cobU (KPNIH24_07560). Alternatively: Adenosyl cobinamide + GTP <=> Adenosyl cobinamide phosphate + GDP (R06558, EC 2.7.1.156). Catalysed by adenosylcobinamide kinase / adenosylcobinamide-phosphate guanylyltransferase: cobU.
  Alternative to steps 3-4: Adenosyl cobyrinate hexaamide <=> Adenosyl cobinamide phosphate. Adenosyl cobyrinate hexaamide + D-1-Aminopropan-2-ol O-phosphate + ATP <=> Adenosyl cobinamide phosphate + ADP + Orthophosphate (R06529, EC 6.3.1.10). Catalysed by adenosylcobinamide-phosphate synthase: KPNIH24_07480.
Step 5: Adenosyl cobinamide phosphate <=> Adenosine-GDP-cobinamide. Adenosyl cobinamide phosphate + GTP <=> Adenosine-GDP-cobinamide + Diphosphate (R05222, EC 2.7.7.62). Catalysed by adenosylcobinamide kinase / adenosylcobinamide-phosphate guanylyltransferase: cobU.
